Cardiolipin Biosynthesis CL(20:2(11Z,14Z)/20:3(11Z,14Z,17Z)/20:4(5Z,8Z,11Z,14Z)/18:0) (SMP0332922, PW338622)

Organism: Mus musculus
Category: Metabolite Pathway / Metabolic
Propagated by homology from PW250294

Description:
Cardiolipin (CL) is an important component of the inner mitochondrial membrane where it constitutes about 20% of the total lipid composition. It is essential for the optimal function of numerous enzymes that are involved in mitochondrial energy metabolism (Wikipedia). Cardiolipin biosynthesis occurs mainly in the mitochondria, but there also exists an alternative synthesis route for CDP-diacylglycerol that takes place in the endoplasmic reticulum. This second route may supplement this pathway. All membrane-localized enzymes are coloured dark green in the image. First, dihydroxyacetone phosphate (or glycerone phosphate) from glycolysis is used by the cytosolic enzyme glycerol-3-phosphate dehydrogenase [NAD(+)] to synthesize sn-glycerol 3-phosphate. Second, the mitochondrial outer membrane enzyme glycerol-3-phosphate acyltransferase esterifies an acyl-group to the sn-1 position of sn-glycerol 3-phosphate to form 1-acyl-sn-glycerol 3-phosphate (lysophosphatidic acid or LPA). Third, the enzyme 1-acyl-sn-glycerol-3-phosphate acyltransferase converts LPA into phosphatidic acid (PA or 1,2-diacyl-sn-glycerol 3-phosphate) by esterifying an acyl-group to the sn-2 position of the glycerol backbone. PA is then transferred to the inner mitochondrial membrane to continue cardiolipin synthesis. Fourth, magnesium-dependent phosphatidate cytidylyltransferase catalyzes the conversion of PA into CDP-diacylglycerol. Fifth, CDP-diacylglycerol--glycerol-3-phosphate 3-phosphatidyltransferase synthesizes phosphatidylglycerophosphate (PGP). Sixth, phosphatidylglycerophosphatase and protein-tyrosine phosphatase dephosphorylates PGP to form phosphatidylglycerol (PG). Last, cardiolipin synthase catalyzes the synthesis of cardiolipin by transferring a phosphatidyl group from a second CDP-diacylglycerol to PG. It requires a divalent metal cation cofactor.

Reactions among these elements:
1. Dihydroxyacetone phosphate + NADH => Glycerol 3-phosphate + NAD; catalysed by Glycerol-3-phosphate dehydrogenase [NAD(+)], cytoplasmic (Gpd1)
2. Eicosadienoyl-CoA + Glycerol 3-phosphate => Coenzyme A + LysoPA(20:2(11Z,14Z)/0:0); catalysed by Glycerol-3-phosphate acyltransferase (Gpam)

Proteins:
Glycerol-3-phosphate dehydrogenase [NAD(+)], cytoplasmic (Gpd1, P13707); Glycerol-3-phosphate dehydrogenase [NAD(+)], cytoplasmic (Gpd1, Q5DTS5); 1-Acyl-sn-glycerol-3-phosphate acyltransferase epsilon (Agpat5, Q9D1E8); 1-acyl-sn-glycerol-3-phosphate acyltransferase epsilon (Agpat5, Q8CGN6); Phosphatidate cytidylyltransferase 2 (Cds2, Q99L43); Phosphatidate cytidylyltransferase 2 (Cds2, Q6NSU1); CDP-diacylglycerol--glycerol-3-phosphate 3-phosphatidyltransferase, mitochondrial (Pgs1, Q8BHF7); CDP-diacylglycerol--glycerol-3-phosphate 3-phosphatidyltransferase, mitochondrial (Pgs1, Q8R4R7); Phosphatidylglycerophosphatase and protein-tyrosine phosphatase 1 (Ptpmt1, Q66GT5); Phosphatidylglycerophosphatase and protein-tyrosine phosphatase 1 (Ptpmt1, Q9D622); Glycerol-3-phosphate acyltransferase; Cardiolipin synthase

Genes in the diagram:
Gpam, Crls1

Metabolites:
CDP-DG(20:4(5Z,8Z,11Z,14Z)/18:0); Coenzyme A; Cytidine monophosphate; Cytidine triphosphate; Dihydroxyacetone phosphate; Eicosadienoyl-CoA; Eicosatrienoyl-CoA; Glycerol 3-phosphate; Hydrogen Ion; LysoPA(20:2(11Z,14Z)/0:0); NAD; NADH; PG(16:0/16:0); Phosphate; Pyrophosphate; Water

References:
PMID 3027100, PMID 3755721, PMID 3015943, PMID 1721057, PMID 16682971, PMID 16141072